Pathway: Teichoic acid biosynthesis - Geobacillus thermoleovorans CCB_US3_UF5
KEGG pathway gte00552
Organism: Geobacillus thermoleovorans CCB_US3_UF5 (Prokaryotes > Bacteria > Bacilli > Geobacillus)
The steps and any description are KEGG's general ones. This genome's genes are matched to them by orthology.
Only part of this genome's gene assignments is listed here.
Class: Metabolism > Glycan biosynthesis and metabolism

Teichoic acids (TAs) are a class of cell surface glycopolymers found in the cell wall of Gram-positive bacteria. They are anionic polymers consisting of glycerol phosphate (GroP) or ribitol phosphate (RboP) repeat units linked by phosphodiester bonds. There are two types of teichoic acids: wall teichoic acid (WTA), which is attached to peptidoglycan by a disaccharide linkage unit, and lipoteichoic acid (LTA), which is attached to the plasma membrane by the Glc-DAG anchor. The repat units of both WTA and LTA may further be modified by glycosyl residues and/or D-alanine esters, generating structural variations.

## Reactions
di-trans,poly-cis-Undecaprenyl diphosphate => di-trans,poly-cis-Undecaprenyl phosphate. di-trans,poly-cis-Undecaprenyl diphosphate + H2O <=> di-trans,poly-cis-Undecaprenyl phosphate + Orthophosphate (R05627, EC 3.6.1.27). Catalysed by undecaprenyl-diphosphatase: GTCCBUS3UF5_16660.
UDP-N-acetyl-D-glucosamine + di-trans,poly-cis-Undecaprenyl phosphate => N-Acetyl-alpha-D-glucosaminyl-diphospho-ditrans,octacis-undecaprenol. UDP-N-acetyl-D-glucosamine + di-trans,poly-cis-Undecaprenyl phosphate <=> N-Acetyl-alpha-D-glucosaminyl-diphospho-ditrans,octacis-undecaprenol + UMP (R12859, EC 2.7.8.33). Catalysed by UDP-GlcNAc:undecaprenyl-phosphate/decaprenyl-phosphate GlcNAc-1-phosphate transferase: GTCCBUS3UF5_35380.

## Other genes on the map
GTCCBUS3UF5_35210: Cell envelope-related transcriptional attenuator [K01005; EC 2.7.8.-]
